Metabolic pathways - Salinimicrobium tongyeongense (part 4 of 6)
KEGG pathway sahn01100
Organism: Salinimicrobium tongyeongense (Prokaryotes > Bacteria > Bacteroidota > Salinimicrobium)
Genes are placed on KEGG's reference pathway by orthology. The organism may not use every step.
Only part of this genome's gene assignments is listed here.

## Zeaxanthin biosynthesis, lycopene => beta-carotene => zeaxanthin (module M01045, partly present)
(3) beta-Carotene => beta-Cryptoxanthin. beta-Carotene + 2 Reduced ferredoxin + H+ + Oxygen <=> beta-Cryptoxanthin + 2 Oxidized ferredoxin + H2O (R07558, EC 1.14.15.24). Catalysed by beta-carotene 3-hydroxylase: JRG66_03450.
(4) beta-Cryptoxanthin => Zeaxanthin. beta-Cryptoxanthin + 2 Reduced ferredoxin + H+ + Oxygen <=> Zeaxanthin + 2 Oxidized ferredoxin + H2O (R07559, EC 1.14.15.24). Catalysed by beta-carotene 3-hydroxylase: JRG66_03450.

## Further reactions
- (S)-3-Hydroxyhexadecanoyl-CoA <=> 3-Oxopalmitoyl-CoA. (S)-3-Hydroxyhexadecanoyl-CoA + NAD+ <=> 3-Oxopalmitoyl-CoA + NADH + H+ (R04737, EC 1.1.1.35). Catalysed by 3-hydroxyacyl-CoA dehydrogenase: JRG66_10840.
- 3-Oxopalmitoyl-CoA <=> Tetradecanoyl-CoA + Acetyl-CoA. Tetradecanoyl-CoA + Acetyl-CoA <=> CoA + 3-Oxopalmitoyl-CoA (R03991, EC 2.3.1.16). Catalysed by acetyl-CoA acyltransferase: JRG66_10830.
- (S)-3-Hydroxytetradecanoyl-CoA <=> 3-Oxotetradecanoyl-CoA. (S)-3-Hydroxytetradecanoyl-CoA + NAD+ <=> 3-Oxotetradecanoyl-CoA + NADH (R04739, EC 1.1.1.35). Catalysed by 3-hydroxyacyl-CoA dehydrogenase: JRG66_10840.
- 3-Oxotetradecanoyl-CoA <=> Lauroyl-CoA + Acetyl-CoA. Lauroyl-CoA + Acetyl-CoA <=> CoA + 3-Oxotetradecanoyl-CoA (R03858, EC 2.3.1.16). Catalysed by acetyl-CoA acyltransferase: JRG66_10830.
- (S)-3-Hydroxydodecanoyl-CoA <=> 3-Oxododecanoyl-CoA. (S)-3-Hydroxydodecanoyl-CoA + NAD+ <=> 3-Oxododecanoyl-CoA + NADH + H+ (R04741, EC 1.1.1.35). Catalysed by 3-hydroxyacyl-CoA dehydrogenase: JRG66_10840.
- 3-Oxododecanoyl-CoA <=> Decanoyl-CoA + Acetyl-CoA. Decanoyl-CoA + Acetyl-CoA <=> CoA + 3-Oxododecanoyl-CoA (R04742, EC 2.3.1.16). Catalysed by acetyl-CoA acyltransferase: JRG66_10830.
- (S)-Hydroxydecanoyl-CoA <=> 3-Oxodecanoyl-CoA. (S)-Hydroxydecanoyl-CoA + NAD+ <=> 3-Oxodecanoyl-CoA + NADH + H+ (R04743, EC 1.1.1.35). Catalysed by 3-hydroxyacyl-CoA dehydrogenase: JRG66_10840.
- 3-Oxodecanoyl-CoA <=> Octanoyl-CoA + Acetyl-CoA. Octanoyl-CoA + Acetyl-CoA <=> CoA + 3-Oxodecanoyl-CoA (R03778, EC 2.3.1.16). Catalysed by acetyl-CoA acyltransferase: JRG66_10830.
- (S)-3-Hydroxyoctanoyl-CoA <=> 3-Oxooctanoyl-CoA. (S)-3-Hydroxyoctanoyl-CoA + NAD+ <=> 3-Oxooctanoyl-CoA + NADH + H+ (R04745, EC 1.1.1.35). Catalysed by 3-hydroxyacyl-CoA dehydrogenase: JRG66_10840.
- 3-Oxooctanoyl-CoA <=> Hexanoyl-CoA + Acetyl-CoA. Hexanoyl-CoA + Acetyl-CoA <=> CoA + 3-Oxooctanoyl-CoA (R04747, EC 2.3.1.16). Catalysed by acetyl-CoA acyltransferase: JRG66_10830.
- (S)-Hydroxyhexanoyl-CoA <=> 3-Oxohexanoyl-CoA. (S)-Hydroxyhexanoyl-CoA + NAD+ <=> 3-Oxohexanoyl-CoA + NADH + H+ (R04748, EC 1.1.1.35). Catalysed by 3-hydroxyacyl-CoA dehydrogenase: JRG66_10840.
- 3-Oxohexanoyl-CoA <=> Butanoyl-CoA + Acetyl-CoA. Acetyl-CoA + Butanoyl-CoA <=> CoA + 3-Oxohexanoyl-CoA (R01177, EC 2.3.1.16, 2.3.1.9). Catalysed by acetyl-CoA C-acetyltransferase: JRG66_13895; acetyl-CoA acyltransferase: JRG66_10830.
- Crotonoyl-CoA <=> (S)-3-Hydroxybutanoyl-CoA. (S)-3-Hydroxybutanoyl-CoA <=> Crotonoyl-CoA + H2O (R03026, EC 4.2.1.150). Catalysed by short-chain-enoyl-CoA hydratase: JRG66_06780.
- (S)-3-Hydroxybutanoyl-CoA <=> Acetoacetyl-CoA. (S)-3-Hydroxybutanoyl-CoA + NAD+ <=> Acetoacetyl-CoA + NADH + H+ (R01975, EC 1.1.1.35). Catalysed by 3-hydroxyacyl-CoA dehydrogenase: JRG66_10840.
- 3-Oxopropanoate <=> 3-Hydroxypropanoate. 3-Hydroxypropanoate + NADP+ <=> 3-Oxopropanoate + NADPH + H+ (R09289, EC 1.1.1.-). Catalysed by 3-hydroxy acid dehydrogenase / malonic semialdehyde reductase: JRG66_08110.
- Catechol <=> 2-Hydroxymuconate semialdehyde. Catechol + Oxygen <=> 2-Hydroxymuconate semialdehyde (R00816, EC 1.13.11.2). Catalysed by catechol 2,3-dioxygenase: JRG66_13145.
- 4-Methylcatechol <=> 2-Hydroxy-5-methyl-cis,cis-muconic semialdehyde. 4-Methylcatechol + Oxygen <=> 2-Hydroxy-5-methyl-cis,cis-muconic semialdehyde (R05295, EC 1.13.11.2). Catalysed by catechol 2,3-dioxygenase: JRG66_13145.
- 3-Oxo-OPC8-CoA <=> OPC6-CoA. OPC6-CoA + Acetyl-CoA <=> CoA + 3-Oxo-OPC8-CoA (R07891, EC 2.3.1.16). Catalysed by acetyl-CoA acyltransferase: JRG66_10830.
- 3-Oxo-OPC6-CoA <=> OPC4-CoA. OPC4-CoA + Acetyl-CoA <=> CoA + 3-Oxo-OPC6-CoA (R07895, EC 2.3.1.16). Catalysed by acetyl-CoA acyltransferase: JRG66_10830.
- 3-Oxo-OPC4-CoA <=> (+)-7-Isojasmonic acid CoA. (+)-7-Isojasmonic acid CoA + Acetyl-CoA <=> CoA + 3-Oxo-OPC4-CoA (R07899, EC 2.3.1.16). Catalysed by acetyl-CoA acyltransferase: JRG66_10830.
- (2S)-Ethylmalonyl-CoA <=> (2R)-Ethylmalonyl-CoA (R09979, EC 5.1.99.1). Catalysed by methylmalonyl-CoA/ethylmalonyl-CoA epimerase: mce.
- 2-Oxoglutarate <=> L-Glutamate. L-Glutamate + NADP+ + H2O <=> 2-Oxoglutarate + Ammonia + NADPH + H+ (R00248, EC 1.4.1.13, 1.4.1.3, 1.4.1.4). Catalysed by glutamate dehydrogenase (NAD(P)+): JRG66_13450; glutamate dehydrogenase (NADP+): gdhA (JRG66_08260); glutamate synthase (NADPH) large chain: gltB (JRG66_08800); glutamate synthase (NADPH) small chain: JRG66_08795.
- D-Erythrose 4-phosphate + Glycerone phosphate <=> Sedoheptulose 1,7-bisphosphate. Sedoheptulose 1,7-bisphosphate <=> Glycerone phosphate + D-Erythrose 4-phosphate (R01829, EC 4.1.2.13). Catalysed by fructose-bisphosphate aldolase, class II: JRG66_00455, fbaA; fructose-bisphosphate aldolase, class I: JRG66_01900.
- 15-cis-Phytoene <=> all-trans-Phytofluene. 15-cis-Phytoene + Acceptor <=> all-trans-Phytofluene + Reduced acceptor (R09692, EC 1.3.99.28, 1.3.99.29, 1.3.99.31). Catalysed by phytoene desaturase: crtI (JRG66_03465).
- all-trans-Phytofluene <=> all-trans-zeta-Carotene. all-trans-Phytofluene + Acceptor <=> all-trans-zeta-Carotene + Reduced acceptor (R04787, EC 1.3.99.28, 1.3.99.29, 1.3.99.31). Catalysed by phytoene desaturase: crtI.
- all-trans-zeta-Carotene <=> all-trans-Neurosporene. all-trans-zeta-Carotene + Reduced acceptor + Oxygen <=> all-trans-Neurosporene + 2 H2O + Acceptor (R04798, EC 1.3.99.26, 1.3.99.28, 1.3.99.31). Catalysed by phytoene desaturase: crtI.
- all-trans-Neurosporene <=> Lycopene. all-trans-Neurosporene + Reduced acceptor + Oxygen <=> Lycopene + Acceptor + 2 H2O (R04800, EC 1.3.99.26, 1.3.99.31). Catalysed by phytoene desaturase: crtI.
- 5-Oxopentanoate <=> Glutarate. 5-Oxopentanoate + NAD+ + H2O <=> Glutarate + NADH + H+ (R02401, EC 1.2.1.20). Catalysed by succinate-semialdehyde dehydrogenase / glutarate-semialdehyde dehydrogenase: JRG66_13915.
- Glutaryl-CoA <=> Crotonoyl-CoA. Glutaryl-CoA + Electron-transferring flavoprotein <=> Crotonoyl-CoA + Reduced electron-transferring flavoprotein + CO2 (R02488, EC 1.3.8.6). Catalysed by glutaryl-CoA dehydrogenase: JRG66_04640, JRG66_05645.
- L-Lysine <=> D-Lysine (R00460, EC 5.1.1.10). Catalysed by amino-acid racemase: JRG66_10685.
- L-Serine <=> Hydroxypyruvate. L-Serine + Glyoxylate <=> Hydroxypyruvate + Glycine (R00588, EC 2.6.1.45). Catalysed by alanine-glyoxylate transaminase / serine-glyoxylate transaminase / serine-pyruvate transaminase: JRG66_01915.
- Glyoxylate + L-Glutamate <=> 2-Oxoglutarate + Glycine. Glycine + 2-Oxoglutarate <=> Glyoxylate + L-Glutamate (R00372, EC 2.6.1.44). Catalysed by alanine-glyoxylate transaminase / serine-glyoxylate transaminase / serine-pyruvate transaminase: JRG66_01915.
- Glyoxylate <=> Glycine. L-Alanine + Glyoxylate <=> Pyruvate + Glycine (R00369, EC 2.6.1.44). Catalysed by alanine-glyoxylate transaminase / serine-glyoxylate transaminase / serine-pyruvate transaminase: JRG66_01915.
- Uridine <=> alpha-D-Ribose 1-phosphate. Uridine + Orthophosphate <=> Uracil + alpha-D-Ribose 1-phosphate (R01876, EC 2.4.2.3). Catalysed by uridine phosphorylase: JRG66_14745.
- Adenylyl-[sulfur-carrier protein] <=> Thiocarboxy-[sulfur-carrier protein]. [Enzyme]-S-sulfanylcysteine + Adenylyl-[sulfur-carrier protein] + Reduced acceptor <=> AMP + Thiocarboxy-[sulfur-carrier protein] + [Enzyme]-cysteine + Acceptor (R07461, EC 2.8.1.11). Catalysed by molybdopterin synthase sulfurtransferase: JRG66_00230.
- Thiamin monophosphate <=> Thiamin diphosphate. ATP + Thiamin monophosphate <=> ADP + Thiamin diphosphate (R00617, EC 2.7.4.16). Catalysed by thiamine-monophosphate kinase: thiL (JRG66_06210).
- 2-Methoxy-6-all-trans-polyprenyl-1,4-benzoquinol <=> 5-Methoxy-2-methyl-3-(all-trans-polyprenyl)benzene-1,4-diol. S-Adenosyl-L-methionine + 2-Methoxy-6-all-trans-polyprenyl-1,4-benzoquinol <=> S-Adenosyl-L-homocysteine + 5-Methoxy-2-methyl-3-(all-trans-polyprenyl)benzene-1,4-diol (R09737, EC 2.1.1.201). Catalysed by demethylmenaquinone methyltransferase / 2-methoxy-6-polyprenyl-1,4-benzoquinol methylase: ubiE.
- UDP-glucose <=> UDP-glucuronate. UDP-glucose + H2O + 2 NAD+ <=> UDP-glucuronate + 2 NADH + 2 H+ (R00286, EC 1.1.1.22). Catalysed by UDPglucose 6-dehydrogenase: JRG66_01195.
- D-Glucuronate <=> L-Gulonate. L-Gulonate + NADP+ <=> D-Glucuronate + NADPH + H+ (R01481, EC 1.1.1.2). Catalysed by alcohol dehydrogenase (NADP+): JRG66_02390.
- D-Xylulose <=> D-Xylulose 5-phosphate. ATP + D-Xylulose <=> ADP + D-Xylulose 5-phosphate (R01639, EC 2.7.1.17). Catalysed by xylulokinase: JRG66_04130.
- L-Homocysteine <=> L-Methionine. 5-Methyltetrahydrofolate + L-Homocysteine <=> Tetrahydrofolate + L-Methionine (R00946, EC 2.1.1.13). Catalysed by 5-methyltetrahydrofolate--homocysteine methyltransferase: metH (JRG66_00815), JRG66_00820.
- Cob(II)yrinate a,c diamide <=> Adenosyl cobyrinate a,c diamide. 2 ATP + 2 Cob(II)yrinate a,c diamide + [Reduced NADPH---hemoprotein reductase] <=> 2 Triphosphate + 2 Adenosyl cobyrinate a,c diamide + [Oxidized NADPH---hemoprotein reductase] (R12184, EC 2.5.1.17). Catalysed by cob(I)alamin adenosyltransferase: JRG66_12835.
- Phenylacetyl-CoA <=> 2-(1,2-Epoxy-1,2-dihydrophenyl)acetyl-CoA. Phenylacetyl-CoA + Oxygen + NADPH + H+ <=> 2-(1,2-Epoxy-1,2-dihydrophenyl)acetyl-CoA + H2O + NADP+ (R09838, EC 1.14.13.149). Catalysed by ring-1,2-phenylacetyl-CoA epoxidase subunit PaaE: JRG66_07115.
- (3S)-3-Hydroxyadipyl-CoA <=> 3-Oxoadipyl-CoA. (3S)-3-Hydroxyadipyl-CoA + NAD+ <=> 3-Oxoadipyl-CoA + NADH + H+ (R06941, EC 1.1.1.157). Catalysed by 3-hydroxybutyryl-CoA dehydrogenase: JRG66_15310.
- 3-Oxoadipyl-CoA <=> Succinyl-CoA. Succinyl-CoA + Acetyl-CoA <=> CoA + 3-Oxoadipyl-CoA (R00829, EC 2.3.1.16). Catalysed by acetyl-CoA acyltransferase: JRG66_10830.
- Coproporphyrin III <=> Fe-coproporphyrin III. Fe-coproporphyrin III + 2 H+ <=> Coproporphyrin III + Fe2+ (R11329, EC 4.99.1.9). Catalysed by protoporphyrin/coproporphyrin ferrochelatase: hemH.
- L-Leucine <=> 4-Methyl-2-oxopentanoate. L-Leucine + 2-Oxoglutarate <=> 4-Methyl-2-oxopentanoate + L-Glutamate (R01090, EC 2.6.1.42). Catalysed by branched-chain amino acid aminotransferase: JRG66_02445, JRG66_11635.
- 4-Methyl-2-oxopentanoate + Thiamin diphosphate <=> 3-Methyl-1-hydroxybutyl-ThPP + CO2 (R07601, EC 1.2.4.4). Catalysed by 2-oxoisovalerate dehydrogenase E1 component: JRG66_14725.
- 3-Methyl-1-hydroxybutyl-ThPP + Enzyme N6-(lipoyl)lysine <=> [Dihydrolipoyllysine-residue (2-methylpropanoyl)transferase] S-(3-methylbutanoyl)dihydrolipoyllysine + Thiamin diphosphate (R07602, EC 1.2.4.4). Catalysed by 2-oxoisovalerate dehydrogenase E1 component: JRG66_14725.
- (S)-3-Hydroxy-3-methylglutaryl-CoA <=> Acetoacetate. (S)-3-Hydroxy-3-methylglutaryl-CoA <=> Acetyl-CoA + Acetoacetate (R01360, EC 4.1.3.4). Catalysed by hydroxymethylglutaryl-CoA lyase: JRG66_03675.
- D-Glyceraldehyde 3-phosphate + Pyruvate <=> 1-Deoxy-D-xylulose 5-phosphate. Pyruvate + D-Glyceraldehyde 3-phosphate <=> 1-Deoxy-D-xylulose 5-phosphate + CO2 (R05636, EC 2.2.1.7). Catalysed by 1-deoxy-D-xylulose-5-phosphate synthase: JRG66_06570.
- Oxaloacetate <=> L-Aspartate. L-Aspartate + 2-Oxoglutarate <=> Oxaloacetate + L-Glutamate (R00355, EC 2.6.1.1). Catalysed by aspartate aminotransferase: JRG66_03270, JRG66_10530.
- Coenzyme M 7-mercaptoheptanoylthreonine-phosphate heterodisulfide <=> Coenzyme B + Coenzyme M. Coenzyme M 7-mercaptoheptanoylthreonine-phosphate heterodisulfide + Dihydromethanophenazine <=> Coenzyme B + Coenzyme M + Methanophenazine (R04540, EC 1.8.98.1). Catalysed by heterodisulfide reductase subunit D: JRG66_14835.
- Indoleglycerol phosphate <=> Indole. Indoleglycerol phosphate <=> Indole + D-Glyceraldehyde 3-phosphate (R02340, EC 4.2.1.20). Catalysed by tryptophan synthase alpha chain: JRG66_10645; tryptophan synthase beta chain: trpB.
- Nitrite <=> Nitric oxide. Nitric oxide + H2O + Ferricytochrome c <=> Nitrite + Ferrocytochrome c + H+ (R00783, EC 1.7.2.1). Catalysed by nitrite reductase (NO-forming): nirK (JRG66_08915).
- Nitrite <=> Nitric oxide. Nitric oxide + H2O + Oxidized azurin <=> Nitrite + Reduced azurin + H+ (R00785, EC 1.7.2.1). Catalysed by nitrite reductase (NO-forming): nirK.
- Nitric oxide <=> Nitrous oxide. 2 Nitric oxide + 2 Ferrocytochrome c + 2 H+ <=> Nitrous oxide + 2 Ferricytochrome c + H2O (R00294, EC 1.7.2.5). Catalysed by nitric oxide reductase subunit B: JRG66_05445.
- Acetate <=> Acetyl-CoA. ATP + Acetate + CoA <=> AMP + Diphosphate + Acetyl-CoA (R00235, EC 6.2.1.1). Catalysed by acetyl-CoA synthetase: acs (JRG66_13520).
- L-Gulonate <=> L-Gulono-1,4-lactone. L-Gulono-1,4-lactone + H2O <=> L-Gulonate (R02933, EC 3.1.1.17). Catalysed by gluconolactonase: JRG66_11055.
- 5,10-Methylenetetrahydrofolate <=> 5-Methyltetrahydrofolate. 5-Methyltetrahydrofolate + NAD+ <=> 5,10-Methylenetetrahydrofolate + NADH + H+ (R07168, EC 1.5.1.54). Catalysed by methylenetetrahydrofolate reductase (NADH): metF (JRG66_00810).
- 2-Oxo-3-hydroxy-4-phosphobutanoate <=> O-Phospho-4-hydroxy-L-threonine. O-Phospho-4-hydroxy-L-threonine + 2-Oxoglutarate <=> 2-Oxo-3-hydroxy-4-phosphobutanoate + L-Glutamate (R05085, EC 2.6.1.52). Catalysed by phosphoserine aminotransferase: serC.
- Pyridoxine phosphate <=> Pyridoxal phosphate. Pyridoxine phosphate + Oxygen <=> Hydrogen peroxide + Pyridoxal phosphate (R00278, EC 1.4.3.5). Catalysed by pyridoxamine 5'-phosphate oxidase: pdxH (JRG66_02120).
- D-Glyceraldehyde 3-phosphate <=> 3-Phospho-D-glycerate. D-Glyceraldehyde 3-phosphate + NADP+ + H2O <=> 3-Phospho-D-glycerate + NADPH + H+ (R01058, EC 1.2.1.9). Catalysed by glyceraldehyde-3-phosphate dehydrogenase (NADP+): JRG66_09780.
- IMP <=> Inosine. IMP + H2O <=> Inosine + Orthophosphate (R01126, EC 3.1.3.5). Catalysed by 5'-nucleotidase: JRG66_15430; 5'-nucleotidase: JRG66_08790; 5'/3'-nucleotidase: surE.
- AMP <=> Adenosine. AMP + H2O <=> Adenosine + Orthophosphate (R00183, EC 3.1.3.5). Catalysed by 5'-nucleotidase: JRG66_15430; 5'-nucleotidase: JRG66_08790; 5'/3'-nucleotidase: surE.
- Inosine <=> Hypoxanthine. Inosine + Orthophosphate <=> Hypoxanthine + alpha-D-Ribose 1-phosphate (R01863, EC 2.4.2.1). Catalysed by purine-nucleoside phosphorylase: JRG66_09315; purine-nucleoside phosphorylase: deoD.
- Thiamin monophosphate <=> Thiamine. Thiamin monophosphate + H2O <=> Thiamine + Orthophosphate (R02135, EC 3.1.3.100). Catalysed by ribosome biogenesis GTPase / thiamine phosphate phosphatase: rsgA (JRG66_04515).
- UDP-N-acetyl-alpha-D-glucosamine <=> UDP-2-acetamido-2,6-dideoxy-beta-L-arabino-hexos-4-ulose. UDP-N-acetyl-alpha-D-glucosamine <=> UDP-2-acetamido-2,6-dideoxy-beta-L-arabino-hexos-4-ulose + H2O (R09697, EC 4.2.1.115). Catalysed by UDP-N-acetylglucosamine 4,6-dehydratase: pseB (JRG66_01065).
- 2-trans,6-trans-Farnesal <=> Farnesoic acid. 2-trans,6-trans-Farnesal + NAD+ + H2O <=> Farnesoic acid + NADH + H+ (R08146, EC 1.2.1.3). Catalysed by aldehyde dehydrogenase (NAD+): JRG66_01515.
- L-Threonine <=> 2-Oxobutanoate. L-Threonine <=> 2-Oxobutanoate + Ammonia (R00996, EC 4.3.1.19). Catalysed by threonine dehydratase: ilvA (JRG66_01440).
- (Gal)1 (GlcNAc)2 (S)1 <=> (Gal)1 (GlcNAc)1 (S)1. G13074 + H2O <=> G01391 + N-Acetyl-D-glucosamine (R07809, EC 3.2.1.52). Catalysed by hexosaminidase: JRG66_00490, JRG66_00530, JRG66_07400, JRG66_07530.
- (Gal)1 (GlcNAc)2 (S)2 <=> (Gal)1 (GlcNAc)1 (S)1. G13073 + H2O <=> G01391 + N-Acetyl-D-glucosamine 6-sulfate (R07810, EC 3.2.1.52). Catalysed by hexosaminidase: JRG66_00490, JRG66_00530, JRG66_07400, JRG66_07530.
- L-Cystathionine <=> L-Cysteine. L-Cystathionine + H2O <=> L-Cysteine + Ammonia + 2-Oxobutanoate (R01001, EC 4.4.1.1). Catalysed by cystathionine gamma-lyase / homocysteine desulfhydrase: JRG66_13300.
- 7,8-Dihydroneopterin 3'-triphosphate <=> 6-Pyruvoyltetrahydropterin. 7,8-Dihydroneopterin 3'-triphosphate <=> 6-Pyruvoyltetrahydropterin + Triphosphate (R04286, EC 4.2.3.12). Catalysed by 6-pyruvoyltetrahydropterin/6-carboxytetrahydropterin synthase: JRG66_03705, queD.
- L-Serine <=> O-Acetyl-L-serine. L-Serine + Acetyl-CoA <=> O-Acetyl-L-serine + CoA (R00586, EC 2.3.1.30). Catalysed by serine O-acetyltransferase: JRG66_13990.
- Ammonia <=> L-Glutamine. ATP + L-Glutamate + Ammonia <=> ADP + Orthophosphate + L-Glutamine (R00253, EC 6.3.1.2). Catalysed by glutamine synthetase: JRG66_11505.
- 2,4-Bis(acetamido)-2,4,6-trideoxy-beta-L-altropyranose <=> Pseudaminic acid. 2,4-Bis(acetamido)-2,4,6-trideoxy-beta-L-altropyranose + Phosphoenolpyruvate + H2O <=> Pseudaminic acid + Orthophosphate (R09841, EC 2.5.1.97). Catalysed by pseudaminic acid synthase: pseI (JRG66_01025).
- (2R)-3-Sulfolactate <=> 3-Sulfopyruvate. (2R)-3-Sulfolactate + NAD+ <=> 3-Sulfopyruvate + NADH + H+ (R07136, EC 1.1.1.37). Catalysed by malate dehydrogenase: mdh.
- N-Acetylornithine <=> L-Ornithine. N-Acetylornithine + H2O <=> Acetate + L-Ornithine (R00669, EC 3.5.1.16). Catalysed by acetylornithine deacetylase: JRG66_01470.
- 3-Dehydrosphinganine <=> Sphinganine. Sphinganine + NADP+ <=> 3-Dehydrosphinganine + NADPH + H+ (R02978, EC 1.1.1.102). Catalysed by 3-dehydrosphinganine reductase: JRG66_15225.
- L-Ribulose 5-phosphate <=> D-Xylulose 5-phosphate (R05850, EC 5.1.3.4). Catalysed by L-ribulose-5-phosphate 4-epimerase: JRG66_10995.
- N-Succinyl-L-glutamate <=> L-Glutamate. N-Succinyl-L-glutamate + H2O <=> L-Glutamate + Succinate (R00411, EC 3.5.1.96). Catalysed by succinylglutamate desuccinylase: JRG66_14350.
- L-Serine <=> Pyruvate. L-Serine <=> Pyruvate + Ammonia (R00220, EC 4.3.1.17, 4.3.1.19). Catalysed by L-serine dehydratase: JRG66_01390; threonine dehydratase: ilvA.
- 3-Aminopropanal <=> beta-Alanine. 3-Aminopropanal + NAD+ + H2O <=> beta-Alanine + NADH + H+ (R00904, EC 1.2.1.3). Catalysed by aldehyde dehydrogenase (NAD+): JRG66_01515.
- CDP-3,6-dideoxy-D-glucose <=> CDP-3,6-dideoxy-D-mannose (R04266, EC 5.1.3.10). Catalysed by CDP-paratose 2-epimerase: JRG66_06860.
- L-Histidine <=> Hercynine. L-Histidine + 3 S-Adenosyl-L-methionine + H+ <=> Hercynine + 3 S-Adenosyl-L-homocysteine (R01169, EC 2.1.1.44). Catalysed by L-histidine Nalpha-methyltransferase: egtD (JRG66_04775).
- UDP-2-acetamido-2-deoxy-alpha-D-ribo-hex-3-uluronate <=> UDP-2-acetamido-3-amino-2,3-dideoxy-alpha-D-glucuronate. UDP-2-acetamido-2-deoxy-alpha-D-ribo-hex-3-uluronate + L-Glutamate <=> UDP-2-acetamido-3-amino-2,3-dideoxy-alpha-D-glucuronate + 2-Oxoglutarate (R10141, EC 2.6.1.98). Catalysed by UDP-2-acetamido-2-deoxy-ribo-hexuluronate aminotransferase: JRG66_04820.
- L-Arginine <=> Agmatine. L-Arginine <=> Agmatine + CO2 (R00566, EC 4.1.1.19). Catalysed by arginine decarboxylase: JRG66_09275.
- N4-Acetylaminobutanal <=> 4-Acetamidobutanoate. N4-Acetylaminobutanal + NAD+ + H2O <=> 4-Acetamidobutanoate + NADH + H+ (R05050, EC 1.2.1.3). Catalysed by aldehyde dehydrogenase (NAD+): JRG66_01515.
- (S)-Malate <=> Pyruvate + CO2. (S)-Malate + NADP+ <=> Pyruvate + CO2 + NADPH + H+ (R00216, EC 1.1.1.40). Catalysed by malate dehydrogenase (oxaloacetate-decarboxylating)(NADP+): JRG66_05360.
- D-Galactose <=> alpha-D-Galactose (R10619, EC 5.1.3.3). Catalysed by aldose 1-epimerase: JRG66_04165, JRG66_11005.
- 1-Acyl-sn-glycerol 3-phosphate <=> Phosphatidate. Phosphatidate + CoA <=> 1-Acyl-sn-glycerol 3-phosphate + Acyl-CoA (R02241, EC 2.3.1.51). Catalysed by 1-acyl-sn-glycerol-3-phosphate acyltransferase: JRG66_06765, JRG66_06985.
- 2,5-Dioxopentanoate <=> 2-Oxoglutarate. 2,5-Dioxopentanoate + NADP+ + H2O <=> 2-Oxoglutarate + NADPH + H+ (R00264, EC 1.2.1.3). Catalysed by aldehyde dehydrogenase (NAD+): JRG66_01515.
- alpha-Carotene <=> Zeinoxanthin. alpha-Carotene + 2 Reduced ferredoxin + H+ + Oxygen <=> Zeinoxanthin + 2 Oxidized ferredoxin + H2O (R07530, EC 1.14.15.24). Catalysed by beta-carotene 3-hydroxylase: JRG66_03450.
- Canthaxanthin <=> Phoenicoxanthin. Canthaxanthin + 2 Reduced ferredoxin + H+ + Oxygen <=> Phoenicoxanthin + 2 Oxidized ferredoxin + H2O (R07568, EC 1.14.15.24). Catalysed by beta-carotene 3-hydroxylase: JRG66_03450.
- Phoenicoxanthin <=> Astaxanthin. Phoenicoxanthin + 2 Reduced ferredoxin + H+ + Oxygen <=> Astaxanthin + 2 Oxidized ferredoxin + H2O (R07572, EC 1.14.15.24). Catalysed by beta-carotene 3-hydroxylase: JRG66_03450.
- 1,6-Anhydro-N-acetyl-beta-muramate <=> N-Acetylmuramic acid 6-phosphate. ATP + 1,6-Anhydro-N-acetyl-beta-muramate + H2O <=> ADP + N-Acetylmuramic acid 6-phosphate (R12755, EC 2.7.1.170). Catalysed by anhydro-N-acetylmuramic acid kinase: JRG66_09725.
- Prephenate <=> 3-(4-Hydroxyphenyl)pyruvate. Prephenate + NAD+ <=> 3-(4-Hydroxyphenyl)pyruvate + CO2 + NADH + H+ (R01728, EC 1.3.1.12). Catalysed by prephenate dehydrogenase: JRG66_04525.
- Succinate semialdehyde <=> Succinate. Succinate semialdehyde + NAD+ + H2O <=> Succinate + NADH + H+ (R00713, EC 1.2.1.16). Catalysed by succinate-semialdehyde dehydrogenase / glutarate-semialdehyde dehydrogenase: JRG66_13915.
- Succinate semialdehyde <=> Succinate. Succinate semialdehyde + NADP+ + H2O <=> Succinate + NADPH + H+ (R00714, EC 1.2.1.16, 1.2.1.79). Catalysed by succinate-semialdehyde dehydrogenase / glutarate-semialdehyde dehydrogenase: JRG66_13915.
- L-Ornithine <=> D-Ornithine (R00672, EC 5.1.1.10). Catalysed by amino-acid racemase: JRG66_10685.
- L-Arogenate <=> L-Phenylalanine. L-Arogenate <=> L-Phenylalanine + H2O + CO2 (R00691, EC 4.2.1.51). Catalysed by prephenate dehydratase: JRG66_04535.
- L-Glutamate 5-semialdehyde <=> L-Glutamate. L-Glutamate 5-semialdehyde + NADP+ + H2O <=> L-Glutamate + NADPH + H+ (R13148, EC 1.2.1.88). Catalysed by 1-pyrroline-5-carboxylate dehydrogenase: pruA (JRG66_03240).
- Starch <=> D-Glucose 1-phosphate. Starch + Orthophosphate <=> Amylose + D-Glucose 1-phosphate (R02111, EC 2.4.1.1). Catalysed by glycogen phosphorylase: JRG66_15125; 4-alpha-glucanotransferase: malQ (JRG66_14140).
- UDP-N-acetyl-alpha-D-glucosamine <=> UDP-N-acetyl-D-mannosamine (R00420, EC 5.1.3.14). Catalysed by UDP-N-acetylglucosamine 2-epimerase (non-hydrolysing): wecB (JRG66_01705), wecB (JRG66_11755).
- Hexadecanoic acid <=> Palmitoyl-CoA. ATP + Hexadecanoic acid + CoA <=> AMP + Palmitoyl-CoA + Diphosphate (R01280, EC 6.2.1.3). Catalysed by long-chain-fatty-acid---CoA ligase: JRG66_06685, JRG66_11075.
- D-Ribose 5-phosphate <=> 5-Phospho-alpha-D-ribose 1-diphosphate. ATP + D-Ribose 5-phosphate <=> AMP + 5-Phospho-alpha-D-ribose 1-diphosphate (R01049, EC 2.7.6.1). Catalysed by ribose-phosphate pyrophosphokinase: JRG66_02600, JRG66_06480.
- 2-Oxoadipate <=> Glutaryl-CoA. 2-Oxoadipate + CoA + NAD+ <=> Glutaryl-CoA + CO2 + NADH + H+ (R01933, EC 1.2.1.-). Catalysed by dihydrolipoyl dehydrogenase: lpdA; 2-oxoglutarate dehydrogenase E2 component (dihydrolipoamide succinyltransferase): odhB, JRG66_12490.
- Malonyl-[acyl-carrier protein] + Hexadecanoyl-[acp] <=> 3-Oxostearoyl-[acp]. Hexadecanoyl-[acp] + Malonyl-[acyl-carrier protein] <=> 3-Oxostearoyl-[acp] + Acyl-carrier protein + CO2 (R07762, EC 2.3.1.179). Catalysed by 3-oxoacyl-[acyl-carrier-protein] synthase II: fabF.
- 3-Oxostearoyl-[acp] <=> (3R)-3-Hydroxyoctadecanoyl-[acyl-carrier protein]. 3-Oxostearoyl-[acp] + NADPH + H+ <=> (3R)-3-Hydroxyoctadecanoyl-[acyl-carrier protein] + NADP+ (R07763, EC 1.1.1.100). Catalysed by 3-oxoacyl-[acyl-carrier protein] reductase: fabG.
- (3R)-3-Hydroxyoctadecanoyl-[acyl-carrier protein] <=> (2E)-Octadecenoyl-[acp]. (3R)-3-Hydroxyoctadecanoyl-[acyl-carrier protein] <=> (2E)-Octadecenoyl-[acp] + H2O (R07764, EC 2.3.1.-, 4.2.1.-). Catalysed by 3-hydroxyacyl-[acyl-carrier-protein] dehydratase: JRG66_14685.
- (2E)-Octadecenoyl-[acp] <=> Octadecanoyl-[acyl-carrier protein]. (2E)-Octadecenoyl-[acp] + NADH + H+ <=> Octadecanoyl-[acyl-carrier protein] + NAD+ (R07765, EC 1.3.1.9). Catalysed by enoyl-[acyl-carrier protein] reductase I: JRG66_15375; enoyl-[acyl-carrier protein] reductase II: JRG66_12590.
- Octanoic acid <=> [Lipoyl-carrier protein E2]-N6-octanoyl-L-lysine. ATP + Octanoic acid + Lipoyl-carrier protein E2 <=> [Lipoyl-carrier protein E2]-N6-octanoyl-L-lysine + AMP + Diphosphate (R12429, EC 6.3.1.20). Catalysed by lipoate---protein ligase: JRG66_06905.
- Links beta-Carotene and Zeaxanthin. beta-Carotene + 4 Reduced ferredoxin + 2 H+ + 2 Oxygen <=> Zeaxanthin + 4 Oxidized ferredoxin + 2 H2O (R09747, EC 1.14.15.24). Catalysed by beta-carotene 3-hydroxylase: JRG66_03450.
- Acyl-carrier protein <=> Pantetheine 4'-phosphate. Acyl-carrier protein + H2O <=> Pantetheine 4'-phosphate + Apo-[acyl-carrier protein] (R01623, EC 3.1.4.14). Catalysed by acyl carrier protein phosphodiesterase: JRG66_01275.
- Hexadecanoyl-[acp] <=> Hexadecenoyl-[acyl-carrier protein]. Hexadecanoyl-[acp] + 2 Reduced ferredoxin + Oxygen + 2 H+ <=> Hexadecenoyl-[acyl-carrier protein] + 2 Oxidized ferredoxin + 2 H2O (R08161, EC 1.14.19.2). Catalysed by acyl-[acyl-carrier protein] desaturase: JRG66_08095.
- Acetoacetyl-CoA <=> Acetoacetate. Succinyl-CoA + Acetoacetate <=> Succinate + Acetoacetyl-CoA (R00410, EC 2.8.3.5). Catalysed by 3-oxoacid CoA-transferase subunit A: JRG66_06940; 3-oxoacid CoA-transferase subunit B: JRG66_06935.
- Acetoacetyl-CoA <=> (S)-3-Hydroxybutanoyl-CoA. (S)-3-Hydroxybutanoyl-CoA + NADP+ <=> Acetoacetyl-CoA + NADPH + H+ (R01976, EC 1.1.1.157). Catalysed by 3-hydroxybutyryl-CoA dehydrogenase: JRG66_15310.
- Propanoyl-CoA <=> Propanoyl phosphate. Propanoyl-CoA + Orthophosphate <=> Propanoyl phosphate + CoA (R00921, EC 2.3.1.8). Catalysed by phosphate acetyltransferase: pta.
- Propanoyl-CoA <=> 2-Methylacetoacetyl-CoA. Propanoyl-CoA + Acetyl-CoA <=> CoA + 2-Methylacetoacetyl-CoA (R00927, EC 2.3.1.16). Catalysed by acetyl-CoA acyltransferase: JRG66_10830.
- L-Glutamate <=> L-Glutamine. L-Glutamine + H2O <=> L-Glutamate + Ammonia (R00256, EC 3.5.1.2, 6.3.5.5). Catalysed by glutaminase: JRG66_03100; carbamoyl-phosphate synthase large subunit: carB; carbamoyl-phosphate synthase small subunit: carA.
- 2-Oxoglutaramate <=> 2-Oxoglutarate. 2-Oxoglutaramate + H2O <=> 2-Oxoglutarate + Ammonia (R00269, EC 3.5.1.3). Catalysed by omega-amidase: JRG66_06165.
- L-Glutamate <=> D-Glutamate (R00260, EC 5.1.1.3). Catalysed by glutamate racemase: murI (JRG66_05225).
- 2-Oxoglutarate <=> L-Glutamate. 2 L-Glutamate + NADP+ <=> L-Glutamine + 2-Oxoglutarate + NADPH + H+ (R00114, EC 1.4.1.13). Catalysed by glutamate synthase (NADPH) large chain: gltB; glutamate synthase (NADPH) small chain: JRG66_08795.
- L-Glutamate <=> (S)-1-Pyrroline-5-carboxylate. (S)-1-Pyrroline-5-carboxylate + NAD+ + 2 H2O <=> L-Glutamate + NADH + H+ (R00707, EC 1.2.1.88). Catalysed by 1-pyrroline-5-carboxylate dehydrogenase: pruA.
- 2-Oxoglutarate <=> L-Glutamate. L-Glutamate + NAD+ + H2O <=> 2-Oxoglutarate + Ammonia + NADH + H+ (R00243, EC 1.4.1.3). Catalysed by glutamate dehydrogenase (NAD(P)+): JRG66_13450.
- (4R)-4-Hydroxy-2-oxoglutarate <=> L-erythro-4-Hydroxyglutamate. L-erythro-4-Hydroxyglutamate + 2-Oxoglutarate <=> (4R)-4-Hydroxy-2-oxoglutarate + L-Glutamate (R05052, EC 2.6.1.1). Catalysed by aspartate aminotransferase: JRG66_03270, JRG66_10530.
- L-erythro-4-Hydroxyglutamate <=> L-1-Pyrroline-3-hydroxy-5-carboxylate. L-1-Pyrroline-3-hydroxy-5-carboxylate + NAD+ + 2 H2O <=> L-erythro-4-Hydroxyglutamate + NADH + H+ (R04444, EC 1.2.1.88). Catalysed by 1-pyrroline-5-carboxylate dehydrogenase: pruA.
- L-erythro-4-Hydroxyglutamate <=> L-1-Pyrroline-3-hydroxy-5-carboxylate. L-1-Pyrroline-3-hydroxy-5-carboxylate + NADP+ + 2 H2O <=> L-erythro-4-Hydroxyglutamate + NADPH + H+ (R04445, EC 1.2.1.88). Catalysed by 1-pyrroline-5-carboxylate dehydrogenase: pruA.
- L-erythro-4-Hydroxyglutamate <=> L-4-Hydroxyglutamate semialdehyde. L-erythro-4-Hydroxyglutamate + NADH + H+ <=> L-4-Hydroxyglutamate semialdehyde + NAD+ + H2O (R05051, EC 1.2.1.88). Catalysed by 1-pyrroline-5-carboxylate dehydrogenase: pruA.
- L-Serine + Glyoxylate <=> Glycine + Hydroxypyruvate. L-Serine + Pyruvate <=> Hydroxypyruvate + L-Alanine (R00585, EC 2.6.1.51). Catalysed by alanine-glyoxylate transaminase / serine-glyoxylate transaminase / serine-pyruvate transaminase: JRG66_01915.
- Glycine <=> L-2-Amino-3-oxobutanoic acid. Acetyl-CoA + Glycine <=> CoA + L-2-Amino-3-oxobutanoic acid (R00371, EC 2.3.1.29). Catalysed by glycine C-acetyltransferase: kbl (JRG66_07835), JRG66_12050.
- Glycine <=> L-Threonine. L-Threonine <=> Glycine + Acetaldehyde (R00751, EC 4.1.2.48). Catalysed by threonine aldolase: JRG66_12030.
- Acetate <=> Acetyl adenylate. ATP + Acetate <=> Diphosphate + Acetyl adenylate (R00316, EC 6.2.1.1). Catalysed by acetyl-CoA synthetase: acs.
- Acetyl adenylate <=> Acetyl-CoA. Acetyl adenylate + CoA <=> AMP + Acetyl-CoA (R00236, EC 6.2.1.1). Catalysed by acetyl-CoA synthetase: acs.
- Acetaldehyde <=> Acetate. Acetaldehyde + NAD+ + H2O <=> Acetate + NADH + H+ (R00710, EC 1.2.1.3). Catalysed by aldehyde dehydrogenase (NAD+): JRG66_01515.
- alpha-D-Ribose 1,2-cyclic phosphate 5-phosphate <=> D-Ribose 1,5-bisphosphate. alpha-D-Ribose 1,2-cyclic phosphate 5-phosphate + H2O <=> D-Ribose 1,5-bisphosphate (R10205, EC 3.1.4.55). Catalysed by phosphoribosyl 1,2-cyclic phosphate phosphodiesterase: JRG66_14405.
- Pyruvate <=> Acetyl-CoA. Pyruvate + CoA + NAD+ <=> Acetyl-CoA + CO2 + NADH + H+ (R00209, EC 1.2.1.104). Catalysed by pyruvate dehydrogenase E1 component subunit alpha: pdhA (JRG66_09805); pyruvate dehydrogenase E1 component subunit beta: JRG66_04735; dihydrolipoyl dehydrogenase: lpdA; pyruvate dehydrogenase E2 component (dihydrolipoyllysine-residue acetyltransferase): JRG66_09810.
- Pyruvate <=> Acetyl-CoA. Acetyl-CoA + Formate <=> CoA + Pyruvate (R00212, EC 2.3.1.54). Catalysed by formate C-acetyltransferase: pflB (JRG66_06350).
- Pyruvate <=> L-Cysteine. L-Cysteine + H2O <=> Hydrogen sulfide + Pyruvate + Ammonia (R00782, EC 4.4.1.1). Catalysed by cystathionine gamma-lyase / homocysteine desulfhydrase: JRG66_13300.
- L-Cystine <=> Thiocysteine. L-Cystine + H2O <=> Pyruvate + Ammonia + Thiocysteine (R02408, EC 4.4.1.1). Catalysed by cystathionine gamma-lyase / homocysteine desulfhydrase: JRG66_13300.
- L-Cysteate <=> 3-Sulfopyruvate. L-Cysteate + 2-Oxoglutarate <=> 3-Sulfopyruvate + L-Glutamate (R02433, EC 2.6.1.1). Catalysed by aspartate aminotransferase: JRG66_03270, JRG66_10530.
- D-Alanine <=> D-Alanyl-D-alanine. ATP + 2 D-Alanine <=> ADP + Orthophosphate + D-Alanyl-D-alanine (R01150, EC 6.3.2.4). Catalysed by D-alanine-D-alanine ligase: JRG66_10610.
- L-Cysteine <=> D-Cysteine (R00903, EC 5.1.1.10). Catalysed by amino-acid racemase: JRG66_10685.
- 3-Sulfinylpyruvate <=> 3-Sulfino-L-alanine. 3-Sulfino-L-alanine + 2-Oxoglutarate <=> 3-Sulfinylpyruvate + L-Glutamate (R02619, EC 2.6.1.1). Catalysed by aspartate aminotransferase: JRG66_03270, JRG66_10530.
- L-Cysteine + [Enzyme]-cysteine <=> [Enzyme]-S-sulfanylcysteine. [Enzyme]-cysteine + L-Cysteine <=> [Enzyme]-S-sulfanylcysteine + L-Alanine (R07460, EC 2.8.1.7). Catalysed by cysteine desulfurase: JRG66_13655.
- Mercaptopyruvate <=> L-Cysteine. L-Cysteine + 2-Oxoglutarate <=> Mercaptopyruvate + Glutamate (R00896, EC 2.6.1.1). Catalysed by aspartate aminotransferase: JRG66_03270, JRG66_10530.
